thiazole component of thiamine diphosphate biosynthesis II in an organism or community that the file does not name
Subsystem of filtered-Reactions.tbl (DriesClose/Validation-PaRMMoSaHN), a genome-scale metabolic model of an organism or community that the file does not name. It holds 3 reactions and 5 genes.

reaction | equation | compartment | EC | gene rule | PMID
rxn03909_c0: 1-Deoxy-D-xylulose-5-phosphate pyruvate-lyase (carboxylating) | Pyruvate + H+ + Glyceraldehyde3-phosphate => CO2 + 1-deoxy-D-xylulose5-phosphate | cytosol | 2.2.1.7, 4.1.3.37 | BPNJPA_06715 or BPNJPA_15530 | -
rxn25837_c0: RXN-9787 | L-Cysteine + a [ThiI sulfur-carrier protein]-L-cysteine => L-Alanine + a ThiI persulfide | cytosol | 2.8.1.7 | BPNJPA_06095 or BPNJPA_06940 or BPNJPA_11860 | -
rxn25838_c0: RXN-9788 | 2 Reducedferredoxin + a ThiI persulfide + Adenylated-ThiS-Proteins => AMP + 2 Oxidizedferredoxin + a [ThiI sulfur-carrier protein]-L-cysteine + C-terminal Gly-NH-CH(2)-C(O)SH residue | cytosol | 2.8.1.7 | BPNJPA_06095 or BPNJPA_06940 or BPNJPA_11860 | -